Purine metabolism in Lacticaseibacillus paracasei ATCC 334
Subsystem of Lactobacillus casei ATCC 334 (Tjmoutinho/Lactobacillus), a genome-scale metabolic model of Lacticaseibacillus paracasei ATCC 334. It holds 52 reactions and 39 genes.
The model file names no subsystems; reactions are grouped by the subsystem or pathway that their identifiers have in BiGG, VMH, KEGG or MetaCyc, so a group may be only a fragment of its pathway.

1. ATP phosphohydrolase (protein-secreting), EC 3.6.1.15, 3.6.1.3, 3.6.1.5
   H2O + ATP → ADP + Phosphate + H+  (cytosol)
   Genes: 321967_._11_._peg_._1949 or 321967_._11_._peg_._2575

2. guanosine-3',5'-bis(diphosphate) 3'-diphosphohydrolase, EC 3.1.7.2
   H2O + Guanosine 3',5'-bis(diphosphate) → PPi + GDP  (cytosol)
   Genes: 321967_._11_._peg_._1521

3. ATP:AMP phosphotransferase, EC 2.7.4.3
   ATP + AMP + H+ ⇌ 2 ADP  (cytosol)
   Genes: 321967_._11_._peg_._2436

4. 2'-Deoxyguanosine 5'-triphosphate:oxydized-thioredoxin 2'-oxidoreductase, EC 1.17.4.2
   GTP + trdrd → H2O + dGTP + trdox  (cytosol)
   Genes: 321967_._11_._peg_._153

5. ATP:dGDP phosphotransferase, EC 2.7.4.6
   ATP + dGDP ⇌ ADP + dGTP  (cytosol)
   Genes: 321967_._11_._peg_._749

6. ATP:deoxyguanosine 5'-phosphotransferase, EC 2.7.1.113
   ATP + Deoxyguanosine ⇌ ADP + H+ + dGMP  (cytosol)
   Genes: (321967_._11_._peg_._1180 and 321967_._11_._peg_._1180) or 321967_._11_._peg_._1180

7. ATP:(d)GMP phosphotransferase, EC 2.7.4.12, 2.7.4.8
   ATP + H+ + dGMP ⇌ ADP + dGDP  (cytosol)
   Genes: 321967_._11_._peg_._1610 or 321967_._11_._peg_._1610

8. 5-phosphoribosylamine:diphosphate phospho-alpha-D-ribosyltransferase (glutamate-amidating), EC 2.4.2.14
   H2O + L-Glutamine + PRPP → PPi + L-Glutamate + H+ + 5-Phosphoribosylamine  (cytosol)
   Genes: 321967_._11_._peg_._1729 or 321967_._11_._peg_._103

9. 5-Phospho-D-ribosylamine:glycine ligase (ADP-forming), EC 6.3.4.13
   ATP + Glycine + 5-Phosphoribosylamine → ADP + Phosphate + H+ + GAR  (cytosol)
   Genes: 321967_._11_._peg_._1725

10. 10-Formyltetrahydrofolate:5'-phosphoribosylglycinamide formyltransferase, EC 2.1.2.2
   10-Formyltetrahydrofolate + GAR ⇌ H+ + Tetrahydrofolate + N-Formyl-GAR  (cytosol)
   Genes: 321967_._11_._peg_._1727 or 321967_._11_._peg_._1727

11. 10-Formyltetrahydrofolate:5'-phosphoribosyl-5-amino-4-imidazolecarboxamide formyltransferase, EC 2.1.2.3
   10-Formyltetrahydrofolate + AICAR ⇌ Tetrahydrofolate + FAICAR  (cytosol)
   Genes: 321967_._11_._peg_._1726 and 321967_._11_._peg_._1726

12. IMP 1,2-hydrolase (decyclizing), EC 2.1.2.3, 3.5.4.10
   H2O + IMP ⇌ FAICAR  (cytosol)
   Genes: 321967_._11_._peg_._1726 and 321967_._11_._peg_._1726

13. 5'-Phosphoribosylformylglycinamide:L-glutamine amido-ligase (ADP-forming), EC 6.3.5.3
   H2O + ATP + L-Glutamine + N-Formyl-GAR → ADP + Phosphate + L-Glutamate + H+ + 5'-Phosphoribosylformylglycinamidine  (cytosol)
   Genes: 321967_._11_._peg_._1730 and 321967_._11_._peg_._1731 and 321967_._11_._peg_._1732

14. 2-(Formamido)-N1-(5-phosphoribosyl)acetamidine cyclo-ligase (ADP-forming), EC 6.3.3.1
   ATP + 5'-Phosphoribosylformylglycinamidine ⇌ ADP + Phosphate + H+ + AIR  (cytosol)
   Genes: 321967_._11_._peg_._1728 or 321967_._11_._peg_._1728

15. ATP:GDP phosphotransferase, EC 2.7.4.6
   ATP + GDP ⇌ ADP + GTP  (cytosol)
   Genes: 321967_._11_._peg_._749

16. guanosine:phosphate alpha-D-ribosyltransferase, EC 2.4.2.1, 2.4.2.15
   Phosphate + Guanosine ⇌ Guanine + Ribose 1-phosphate  (cytosol)
   Genes: 321967_._11_._peg_._302

17. GMP:diphosphate 5-phospho-alpha-D-ribosyltransferase, EC 2.4.2.22, 2.4.2.7, 2.4.2.8
   PRPP + Guanine → PPi + H+ + GMP  (cytosol)
   Genes: 321967_._11_._peg_._2482

18. inosine-5'-phosphate:NADP+ oxidoreductase (aminating), EC 1.6.6.8, 1.7.1.7
   NADPH + 2 H+ + GMP → NADP + NH3 + IMP  (cytosol)
   Genes: 321967_._11_._peg_._880

19. IMP:L-aspartate ligase (GDP-forming), EC 6.3.4.4
   GTP + L-Aspartate + IMP → Phosphate + GDP + 2 H+ + Adenylosuccinate  (cytosol)
   Genes: 321967_._11_._peg_._144

20. N6-(1,2-dicarboxyethyl)AMP AMP-lyase (fumarate-forming), EC 4.3.2.2
   Adenylosuccinate ⇌ AMP + Fumarate  (cytosol)
   Genes: 321967_._11_._peg_._1092 or 321967_._11_._peg_._1092

21. 1-(5'-Phosphoribosyl)-5-amino-4-(N-succinocarboxamide)-imidazole AMP-lyase, EC 4.3.2.2
   SAICAR ⇌ H+ + Fumarate + AICAR  (cytosol)
   Genes: 321967_._11_._peg_._1092 or 321967_._11_._peg_._1092

22. IMP:NAD+ oxidoreductase, EC 1.1.1.205
   H2O + NAD + IMP ⇌ NADH + H+ + XMP  (cytosol)
   Genes: 321967_._11_._peg_._243

23. ATP:GMP phosphotransferase, EC 2.7.4.8
   ATP + H+ + GMP ⇌ ADP + GDP  (cytosol)
   Genes: 321967_._11_._peg_._1610 or 321967_._11_._peg_._1610

24. Deoxyguanosine:orthophosphate ribosyltransferase, EC 2.4.2.1, 2.4.2.4
   Phosphate + Deoxyguanosine ⇌ Guanine + deoxyribose-1-phosphate  (cytosol)
   Genes: 321967_._11_._peg_._302

25. Guanine aminohydrolase, EC 3.5.4.3
   H2O + H+ + Guanine → NH3 + XAN  (cytosol)
   Genes: 321967_._11_._peg_._1109 or 321967_._11_._peg_._2169

26. XMP:pyrophosphate phosphoribosyltransferase, EC 2.4.2.22, 2.4.2.8
   PRPP + XAN → PPi + H+ + XMP  (cytosol)
   Genes: 321967_._11_._peg_._2482 or 321967_._11_._peg_._1089

27. Xanthosine:orthophosphate ribosyltransferase, EC 2.4.2.-, 2.4.2.1
   Phosphate + Xanthosine ⇌ XAN + Ribose 1-phosphate  (cytosol)
   Genes: 321967_._11_._peg_._302

28. inosine:phosphate alpha-D-ribosyltransferase, EC 2.4.2.1, 2.4.2.15
   Phosphate + Inosine ⇌ HYXN + Ribose 1-phosphate  (cytosol)
   Genes: 321967_._11_._peg_._302

29. IMP:diphosphate phospho-D-ribosyltransferase, EC 2.4.2.8
   PRPP + HYXN → PPi + H+ + IMP  (cytosol)
   Genes: 321967_._11_._peg_._2482

30. Deoxyinosine:orthophosphate ribosyltransferase, EC 2.4.2.1, 2.4.2.4
   Phosphate + Deoxyinosine ⇌ HYXN + deoxyribose-1-phosphate  (cytosol)
   Genes: 321967_._11_._peg_._302

31. Deoxyadenosine:orthophosphate ribosyltransferase, EC 2.4.2.1
   Phosphate + Deoxyadenosine ⇌ Adenine + deoxyribose-1-phosphate  (cytosol)
   Genes: 321967_._11_._peg_._302

32. AMP:diphosphate phospho-D-ribosyltransferase, EC 2.4.2.7, 2.4.2.8
   PRPP + Adenine → PPi + AMP + H+  (cytosol)
   Genes: 321967_._11_._peg_._1538

33. Adenosine:phosphate alpha-D-ribosyltransferase, EC 2.4.2.1
   Phosphate + Adenosine ⇌ Adenine + Ribose 1-phosphate  (cytosol)
   Genes: 321967_._11_._peg_._302

34. urate-3-ribonucleoside:phosphate D-ribosyltransferase, EC 2.4.2.16
   Phosphate + Urate-3-ribonucleoside ⇌ Urate + Ribose 1-phosphate  (cytosol)
   Genes: 321967_._11_._peg_._2168

35. 1-(5-Phosphoribosyl)-5-amino-4-carboxyimidazole:L-aspartate ligase (ADP-forming), EC 6.3.2.6
   ATP + L-Aspartate + 5'-Phosphoribosyl-4-carboxy-5-aminoimidazole → ADP + Phosphate + H+ + SAICAR  (cytosol)
   Genes: 321967_._11_._peg_._1733 or 321967_._11_._peg_._1728

36. ATP:IDP phosphotransferase, EC 2.7.4.6
   ATP + IDP ⇌ ADP + ITP  (cytosol)
   Genes: 321967_._11_._peg_._749

37. ADPribose ribophosphohydrolase, EC 3.6.1.-, 3.6.1.13, 3.6.1.21
   H2O + ADPribose → AMP + 2 H+ + ribose-5-phosphate  (cytosol)
   Genes: 321967_._11_._peg_._1264 or 321967_._11_._peg_._1417

38. ATP:deoxyadenosine 5'-phosphotransferase, EC 2.7.1.76
   ATP + Deoxyadenosine ⇌ ADP + H+ + dAMP  (cytosol)
   Genes: 321967_._11_._peg_._1180 and 321967_._11_._peg_._1180

39. ATP:dAMP phosphotransferase, EC 2.7.4.11, 2.7.4.3
   ATP + H+ + dAMP ⇌ ADP + dADP  (cytosol)
   Genes: 321967_._11_._peg_._2436

40. ATP:dADP phosphotransferase, EC 2.7.4.6
   ATP + dADP ⇌ ADP + dATP  (cytosol)
   Genes: 321967_._11_._peg_._749

41. 2'-Deoxyadenosine 5'-diphosphate:oxidized-thioredoxin 2'-oxidoreductase, EC 1.17.4.1
   ADP + trdrd → H2O + dADP + trdox  (cytosol)
   Genes: 321967_._11_._peg_._1449 and 321967_._11_._peg_._1450 and 321967_._11_._peg_._758

42. ATP:GTP 3'-diphosphotransferase, EC 2.7.6.5
   ATP + GTP ⇌ AMP + 2 H+ + Guanosine 5'-triphosphate,3'-diphosphate  (cytosol)
   Genes: 321967_._11_._peg_._1521 or 321967_._11_._peg_._870

43. ATP diphosphate-lyase (cyclizing; 3',5'-cyclic-AMP-forming), EC 4.6.1.1
   ATP → PPi + H+ + cAMP  (cytosol)
   Genes: 321967_._11_._peg_._869 or 321967_._11_._peg_._869

44. 2',3'-Cyclic AMP 3'-nucleotidohydrolase, EC 3.1.4.16
   H2O + 2',3'-Cyclic AMP → H+ + 3'-AMP  (cytosol)
   Genes: 321967_._11_._peg_._1339

45. 2',3'-Cyclic GMP 3'-nucleotidohydrolase, EC 3.1.4.16
   H2O + 2',3'-Cyclic GMP → H+ + Gp  (cytosol)
   Genes: 321967_._11_._peg_._1339

46. ATP:adenosine 5'-phosphotransferase, EC 2.7.1.20, 2.7.1.74
   ATP + Adenosine ⇌ ADP + AMP + H+  (cytosol)
   Genes: 321967_._11_._peg_._1687

47. 2'-Deoxyguanosine 5'-diphosphate:oxidized-thioredoxin 2'-oxidoreductase, EC 1.17.4.1
   GDP + trdrd → H2O + dGDP + trdox  (cytosol)
   Genes: 321967_._11_._peg_._1449 and 321967_._11_._peg_._1450 and 321967_._11_._peg_._758

48. 5-Hydroxyisourate amidohydrolase, EC 3.5.2.17
   H2O + 5-Hydroxyisourate → H+ + 5-Hydroxy-2-oxo-4-ureido-2,5-dihydro-1H-imidazole-5-carboxylate  (cytosol)
   Genes: 321967_._11_._peg_._1434

49. rxn04457
   5-Hydroxy-2-oxo-4-ureido-2,5-dihydro-1H-imidazole-5-carboxylate → CO2 + (R)-Allantoin  (cytosol)

50. Deoxyadenosine aminohydrolase, EC 3.5.4.4
   H2O + H+ + Deoxyadenosine → NH3 + Deoxyinosine  (cytosol)
   Genes: 321967_._11_._peg_._2169

51. Adenosine aminohydrolase, EC 3.5.4.4
   H2O + H+ + Adenosine → NH3 + Inosine  (cytosol)
   Genes: 321967_._11_._peg_._2169

52. 2'-Deoxyadenosine 5'-triphosphate:oxydized-thioredoxin 2'-oxidoreductase, EC 1.17.4.2
   ATP + trdrd → H2O + dATP + trdox  (cytosol)
   Genes: 321967_._11_._peg_._153